Pathway: Inositol phosphate metabolism - Bifidobacterium animalis subsp. lactis CNCM I-2494
KEGG pathway bnm00562
Organism: Bifidobacterium animalis subsp. lactis CNCM I-2494 (Prokaryotes > Bacteria > Actinomycetota > Bifidobacterium)
Genes are placed on KEGG's reference pathway by orthology. The organism may not use every step.
Only part of this genome's gene assignments is listed here.
Class: Metabolism > Carbohydrate metabolism

[Reactions]
1D-myo-Inositol 3-phosphate => myo-Inositol. 1D-myo-Inositol 3-phosphate + H2O <=> myo-Inositol + Orthophosphate (R01187, EC 3.1.3.25). Catalysed by myo-inositol-1(or 4)-monophosphatase: BALAC2494_00491.
Inositol 1-phosphate => myo-Inositol. Inositol 1-phosphate + H2O <=> myo-Inositol + Orthophosphate (R01185, EC 3.1.3.25). Catalysed by myo-inositol-1(or 4)-monophosphatase: BALAC2494_00491.
Glycerone phosphate => D-Glyceraldehyde 3-phosphate. D-Glyceraldehyde 3-phosphate <=> Glycerone phosphate (R01015, EC 5.3.1.1). Catalysed by triosephosphate isomerase (TIM): BALAC2494_00280.
myo-Inositol 4-phosphate => myo-Inositol. myo-Inositol 4-phosphate + H2O <=> myo-Inositol + Orthophosphate (R01186, EC 3.1.3.25). Catalysed by myo-inositol-1(or 4)-monophosphatase: BALAC2494_00491.
D-Glucose 6-phosphate <=> 1D-myo-Inositol 3-phosphate (R07324, EC 5.5.1.4). Catalysed by myo-inositol-1-phosphate synthase: BALAC2494_00903.
